Lipoic acid metabolism - Microbacterium sp. Nx66
KEGG pathway minx00785
Organism: Microbacterium sp. Nx66 (Prokaryotes > Bacteria > Actinomycetota > Microbacterium)
The steps and any description are KEGG's general ones. This genome's genes are matched to them by orthology.
Only part of this genome's gene assignments is listed here.
Class: Metabolism > Metabolism of cofactors and vitamins

[Lipoic acid biosynthesis, plants and bacteria, octanoyl-ACP => dihydrolipoyl-E2/H (module M00881, complete in this genome)]
1. Octanoyl-[acp] => [Lipoyl-carrier protein E2]-N6-octanoyl-L-lysine. Octanoyl-[acp] + Lipoyl-carrier protein E2 <=> [Lipoyl-carrier protein E2]-N6-octanoyl-L-lysine + Acyl-carrier protein (R12427, EC 2.3.1.181). Catalysed by lipoyl(octanoyl) transferase: lipB (MICNX66_1564).
2. [Lipoyl-carrier protein E2]-N6-octanoyl-L-lysine => Enzyme N6-(dihydrolipoyl)lysine. [Lipoyl-carrier protein E2]-N6-octanoyl-L-lysine + [Fe-S] cluster scaffold protein carrying a [4Fe-4S]2+ cluster + 2 S-Adenosyl-L-methionine + 2 Reduced [2Fe-2S] ferredoxin + 8 H+ <=> Enzyme N6-(dihydrolipoyl)lysine + [Fe-S] cluster scaffold protein + 2 Hydrogen sulfide + 4 Fe2+ + 2 L-Methionine + 2 5'-Deoxyadenosine + 2 Oxidized [2Fe-2S] ferredoxin (R12423, EC 2.8.1.8). Catalysed by lipoyl synthase: lipA (MICNX66_1563).
3. From the substrate of step 1: Octanoyl-[acp] => [Glycine cleavage system H]-N6-octanoyl-L-lysine. Octanoyl-[acp] + Glycine cleavage system H <=> [Glycine cleavage system H]-N6-octanoyl-L-lysine + Acyl-carrier protein (R12428, EC 2.3.1.181). Catalysed by lipoyl(octanoyl) transferase: lipB.
4. [Glycine cleavage system H]-N6-octanoyl-L-lysine => Dihydrolipoylprotein. [Glycine cleavage system H]-N6-octanoyl-L-lysine + [Fe-S] cluster scaffold protein carrying a [4Fe-4S]2+ cluster + 2 S-Adenosyl-L-methionine + 2 Reduced [2Fe-2S] ferredoxin + 8 H+ <=> Dihydrolipoylprotein + [Fe-S] cluster scaffold protein + 2 Hydrogen sulfide + 4 Fe2+ + 2 L-Methionine + 2 5'-Deoxyadenosine + 2 Oxidized [2Fe-2S] ferredoxin (R12424, EC 2.8.1.8). Catalysed by lipoyl synthase: lipA.

[Further reactions]
* Pyruvate + Thiamin diphosphate => 2-(alpha-Hydroxyethyl)thiamine diphosphate. Pyruvate + Thiamin diphosphate <=> 2-(alpha-Hydroxyethyl)thiamine diphosphate + CO2 (R00014, EC 1.2.4.1). Catalysed by pyruvate dehydrogenase E1 component: aceE (MICNX66_1864).
* 2-(alpha-Hydroxyethyl)thiamine diphosphate + Enzyme N6-(lipoyl)lysine <=> [Dihydrolipoyllysine-residue acetyltransferase] S-acetyldihydrolipoyllysine + Thiamin diphosphate (R03270, EC 1.2.4.1). Catalysed by pyruvate dehydrogenase E1 component: aceE.
* [Dihydrolipoyllysine-residue acetyltransferase] S-acetyldihydrolipoyllysine => Acetyl-CoA + Enzyme N6-(dihydrolipoyl)lysine. Acetyl-CoA + Enzyme N6-(dihydrolipoyl)lysine <=> CoA + [Dihydrolipoyllysine-residue acetyltransferase] S-acetyldihydrolipoyllysine (R02569, EC 2.3.1.12). Catalysed by pyruvate dehydrogenase E2 component (dihydrolipoyllysine-residue acetyltransferase): aceF (MICNX66_1835).
* [Protein]-S8-aminomethyldihydrolipoyllysine + Tetrahydrofolate <=> Dihydrolipoylprotein + 5,10-Methylenetetrahydrofolate + Ammonia (R04125, EC 2.1.2.10). Catalysed by glycine cleavage system T protein (aminomethyltransferase): gcvT (MICNX66_1150).
* 2-Oxoglutarate + Thiamin diphosphate => 3-Carboxy-1-hydroxypropyl-ThPP. 2-Oxoglutarate + Thiamin diphosphate <=> 3-Carboxy-1-hydroxypropyl-ThPP + CO2 (R00621, EC 1.2.4.2). Catalysed by multifunctional 2-oxoglutarate metabolism enzyme: kgd (MICNX66_1288).
* 3-Carboxy-1-hydroxypropyl-ThPP + Enzyme N6-(lipoyl)lysine <=> [Dihydrolipoyllysine-residue succinyltransferase] S-succinyldihydrolipoyllysine + Thiamin diphosphate (R03316, EC 1.2.4.2). Catalysed by multifunctional 2-oxoglutarate metabolism enzyme: kgd.
* Links Thiamin diphosphate + 3-Methyl-2-oxobutanoic acid and 2-Methyl-1-hydroxypropyl-ThPP. 3-Methyl-2-oxobutanoic acid + Thiamin diphosphate <=> 2-Methyl-1-hydroxypropyl-ThPP + CO2 (R07599, EC 1.2.4.4). Catalysed by 2-oxoisovalerate dehydrogenase E1 component subunit alpha: bkdA (MICNX66_0998), bkdA (MICNX66_1655), bkdA (MICNX66_3343); 2-oxoisovalerate dehydrogenase E1 component subunit beta: pdhB (MICNX66_0997), pdhB (MICNX66_1656), pdhB (MICNX66_3342).
* Links 2-Methyl-1-hydroxypropyl-ThPP + Enzyme N6-(lipoyl)lysine and Thiamin diphosphate + [Dihydrolipoyllysine-residue (2-methylpropanoyl)transferase] S-(2-methylpropanoyl)dihydrolipoyllysine. 2-Methyl-1-hydroxypropyl-ThPP + Enzyme N6-(lipoyl)lysine <=> [Dihydrolipoyllysine-residue (2-methylpropanoyl)transferase] S-(2-methylpropanoyl)dihydrolipoyllysine + Thiamin diphosphate (R07600, EC 1.2.4.4). Catalysed by 2-oxoisovalerate dehydrogenase E1 component subunit alpha: bkdA; 2-oxoisovalerate dehydrogenase E1 component subunit beta: pdhB.
* Links Thiamin diphosphate + 4-Methyl-2-oxopentanoate and 3-Methyl-1-hydroxybutyl-ThPP. 4-Methyl-2-oxopentanoate + Thiamin diphosphate <=> 3-Methyl-1-hydroxybutyl-ThPP + CO2 (R07601, EC 1.2.4.4). Catalysed by 2-oxoisovalerate dehydrogenase E1 component subunit alpha: bkdA; 2-oxoisovalerate dehydrogenase E1 component subunit beta: pdhB.
* Links 3-Methyl-1-hydroxybutyl-ThPP + Enzyme N6-(lipoyl)lysine and Thiamin diphosphate + [Dihydrolipoyllysine-residue (2-methylpropanoyl)transferase] S-(3-methylbutanoyl)dihydrolipoyllysine. 3-Methyl-1-hydroxybutyl-ThPP + Enzyme N6-(lipoyl)lysine <=> [Dihydrolipoyllysine-residue (2-methylpropanoyl)transferase] S-(3-methylbutanoyl)dihydrolipoyllysine + Thiamin diphosphate (R07602, EC 1.2.4.4). Catalysed by 2-oxoisovalerate dehydrogenase E1 component subunit alpha: bkdA; 2-oxoisovalerate dehydrogenase E1 component subunit beta: pdhB.
* Links Thiamin diphosphate + (S)-3-Methyl-2-oxopentanoic acid and 2-Methyl-1-hydroxybutyl-ThPP. (S)-3-Methyl-2-oxopentanoic acid + Thiamin diphosphate <=> 2-Methyl-1-hydroxybutyl-ThPP + CO2 (R07603, EC 1.2.4.4). Catalysed by 2-oxoisovalerate dehydrogenase E1 component subunit alpha: bkdA; 2-oxoisovalerate dehydrogenase E1 component subunit beta: pdhB.
* Links 2-Methyl-1-hydroxybutyl-ThPP + Enzyme N6-(lipoyl)lysine and Thiamin diphosphate + [Dihydrolipoyllysine-residue (2-methylpropanoyl)transferase] S-(2-methylbutanoyl)dihydrolipoyllysine. 2-Methyl-1-hydroxybutyl-ThPP + Enzyme N6-(lipoyl)lysine <=> [Dihydrolipoyllysine-residue (2-methylpropanoyl)transferase] S-(2-methylbutanoyl)dihydrolipoyllysine + Thiamin diphosphate (R07604, EC 1.2.4.4). Catalysed by 2-oxoisovalerate dehydrogenase E1 component subunit alpha: bkdA; 2-oxoisovalerate dehydrogenase E1 component subunit beta: pdhB.
* [Dihydrolipoyllysine-residue succinyltransferase] S-succinyldihydrolipoyllysine => Succinyl-CoA + Enzyme N6-(dihydrolipoyl)lysine. Succinyl-CoA + Enzyme N6-(dihydrolipoyl)lysine <=> CoA + [Dihydrolipoyllysine-residue succinyltransferase] S-succinyldihydrolipoyllysine (R02570, EC 2.3.1.61). Catalysed by multifunctional 2-oxoglutarate metabolism enzyme: kgd.

[Other genes on the map]
* gcvH (MICNX66_1151): glycine cleavage system H protein [K02437]

[Modules complete in this genome]
* Lipoic acid biosynthesis, plants and bacteria, octanoyl-ACP => dihydrolipoyl-E2/H (M00881)
